bin38.mdl (vicru93/Community-scale-metabolic-modelling-in-AD): Transport, Inner Membrane
Organism: an organism or community that the file does not name
13 reactions and 9 genes.
The model file names no subsystems; reactions are grouped by the subsystem or pathway that their identifiers have in BiGG, VMH, KEGG or MetaCyc, so a group may be only a fragment of its pathway.

- Phosphoenolpyruvate [cytosol] + D-Fructose [extracellular space] <-> Pyruvate [cytosol] + D-fructose-1-phosphate [cytosol]. D-fructose transport via PEP:Pyr PTS, encoded by bin38_IDBA_re-assembly_contigs.fa_assembly.RAST.CDS.891_mRNA and bin38_IDBA_re-assembly_contigs.fa_assembly.RAST.CDS.2039_mRNA and bin38_IDBA_re-assembly_contigs.fa_assembly.RAST.CDS.2039 and bin38_IDBA_re-assembly_contigs.fa_assembly.RAST.CDS.891.
- Phosphoenolpyruvate [cytosol] + Dulcose [extracellular space] <-> Pyruvate [cytosol] + Galactitol 1-phosphate [cytosol]. Galactitol transport via PEP:Pyr PTS, encoded by bin38_IDBA_re-assembly_contigs.fa_assembly.RAST.CDS.891_mRNA and bin38_IDBA_re-assembly_contigs.fa_assembly.RAST.CDS.2039_mRNA and bin38_IDBA_re-assembly_contigs.fa_assembly.RAST.CDS.2039 and bin38_IDBA_re-assembly_contigs.fa_assembly.RAST.CDS.891.
- Phosphoenolpyruvate [cytosol] + Ursin [extracellular space] <-> Pyruvate [cytosol] + Arbutin-6P [cytosol]. arbutin transport via PEP:Pyr PTS, encoded by bin38_IDBA_re-assembly_contigs.fa_assembly.RAST.CDS.891_mRNA and bin38_IDBA_re-assembly_contigs.fa_assembly.RAST.CDS.2039_mRNA and bin38_IDBA_re-assembly_contigs.fa_assembly.RAST.CDS.2039 and bin38_IDBA_re-assembly_contigs.fa_assembly.RAST.CDS.891.
- Pyruvate [extracellular space] + H+ [extracellular space] <-> Pyruvate [cytosol] + H+ [cytosol]. pyruvate reversible transport via proton symport, no gene assigned.
- H+ [extracellular space] + Deoxyadenosine [extracellular space] <-> H+ [cytosol] + Deoxyadenosine [cytosol]. Transport of deoxyadenosine, extracellular, encoded by bin38_IDBA_re-assembly_contigs.fa_assembly.RAST.CDS.14 and bin38_IDBA_re-assembly_contigs.fa_assembly.RAST.CDS.14_mRNA.
- H+ [extracellular space] + Deoxycytidine [extracellular space] <-> H+ [cytosol] + Deoxycytidine [cytosol]. Transport of deoxycytidine, extracellular, encoded by bin38_IDBA_re-assembly_contigs.fa_assembly.RAST.CDS.14 and bin38_IDBA_re-assembly_contigs.fa_assembly.RAST.CDS.14_mRNA.
- H+ [extracellular space] + Uracil [extracellular space] <-> H+ [cytosol] + Uracil [cytosol]. Uracil permease (EC 2.A.40.-.-), encoded by bin38_IDBA_re-assembly_contigs.fa_assembly.RAST.CDS.1313 or bin38_IDBA_re-assembly_contigs.fa_assembly.RAST.CDS.1313.
- H2O [cytosol] + ATP [cytosol] + Ala-Ala [extracellular space] -> ADP [cytosol] + Phosphate [cytosol] + H+ [cytosol] + Ala-Ala [cytosol]. D-alanyl-D-alanine (DalaDala) transport via ABC system (periplasm) (EC 3.6.3.23), encoded by bin38_IDBA_re-assembly_contigs.fa_assembly.RAST.CDS.1022 and bin38_IDBA_re-assembly_contigs.fa_assembly.RAST.CDS.1022_mRNA.
- H+ [extracellular space] + Deoxyinosine [extracellular space] <-> H+ [cytosol] + Deoxyinosine [cytosol]. deoxyinosine transport in via proton symport (periplasm), encoded by bin38_IDBA_re-assembly_contigs.fa_assembly.RAST.CDS.14 and bin38_IDBA_re-assembly_contigs.fa_assembly.RAST.CDS.14_mRNA.
- Acetate [extracellular space] + H+ [extracellular space] <-> Acetate [cytosol] + H+ [cytosol]. acetate reversible transport via proton symport (EC 2.A.1.13.-), no gene assigned.
- Formate [extracellular space] + H+ [extracellular space] <-> Formate [cytosol] + H+ [cytosol]. formate transport in via proton symport, no gene assigned.
- Acetaldehyde [cytosol] <-> Acetaldehyde [extracellular space]. acetaldehyde transport via diffusion (extracellular to periplasm), no gene assigned.
- (R)-1,2-Propanediol [cytosol] <-> (R)-1,2-Propanediol [extracellular space]. (R)-Propane-1,2-diol transport via diffusion (extracellular to periplasm), no gene assigned.

Genes: bin38_IDBA_re-assembly_contigs.fa_assembly.RAST.CDS.891_mRNA, bin38_IDBA_re-assembly_contigs.fa_assembly.RAST.CDS.2039_mRNA, bin38_IDBA_re-assembly_contigs.fa_assembly.RAST.CDS.2039, bin38_IDBA_re-assembly_contigs.fa_assembly.RAST.CDS.891, bin38_IDBA_re-assembly_contigs.fa_assembly.RAST.CDS.14, bin38_IDBA_re-assembly_contigs.fa_assembly.RAST.CDS.14_mRNA, bin38_IDBA_re-assembly_contigs.fa_assembly.RAST.CDS.1313, bin38_IDBA_re-assembly_contigs.fa_assembly.RAST.CDS.1022, bin38_IDBA_re-assembly_contigs.fa_assembly.RAST.CDS.1022_mRNA